De Novo Triacylglycerol Biosynthesis TG(i-21:0/18:0/i-15:0) (SMP0107676, PW108717)

Organism: Rattus norvegicus
Category: Metabolic

Description:
A triglyceride (TG, triacylglycerol, TAG, or triacylglyceride) is an ester derived from glycerol and three fatty acids. Triglycerides are the main constituents of body fat in humans and other animals, as well as vegetable fat. They are also present in the blood to enable the bidirectional transference of adipose fat and blood glucose from the liver, and are a major component of human skin oils (Wikipedia). De novo biosynthesis of triglycerides is also known as the phosphatidic acid pathway, and it is mainly associated with the liver and adipose tissue. All membrane-localized enzymes are coloured dark green in the image. First, dihydroxyacetone phosphate (or glycerone phosphate) from glycolysis is used by the cytosolic enzyme glycerol-3-phosphate dehydrogenase [NAD(+)] to synthesize sn-glycerol 3-phosphate. Second, the mitochondrial outer membrane enzyme glycerol-3-phosphate acyltransferase esterifies an acyl-group to the sn-1 position of sn-glycerol 3-phosphate to form 1-acyl-sn-glycerol 3-phosphate (lysophosphatidic acid or LPA). The next three steps are localized to the endoplasmic reticulum membrane. The enzyme 1-acyl-sn-glycerol-3-phosphate acyltransferase converts LPA into phosphatidic acid (1,2-diacyl-sn-glycerol 3-phosphate) by esterifying an acyl-group to the sn-2 position of the glycerol backbone. Next, magnesium-dependent phosphatidate phosphatase catalyzes the conversion of phosphatidic acid into diacylglycerol. Last, the enzyme diacylglycerol O-acyltransferase synthesizes triacylglycerol from diacylglycerol and a fatty acyl-CoA.

Reactions:
1. NADH + Dihydroxyacetone phosphate + Hydrogen Ion => NAD + Glycerol 3-phosphate; enzyme: Glycerol-3-phosphate dehydrogenase [NAD(+)], cytoplasmic (Gpd1l)
2. Isoheneicosanoyl-CoA + Glycerol 3-phosphate => Coenzyme A + LPA(i-21:0/0:0); enzyme: Glycerol-3-phosphate acyltransferase 2, mitochondrial (Gpat2)
3. Transport: LPA(i-21:0/0:0) [Mitochondrial Outer Membrane] => LPA(i-21:0/0:0) [Endoplasmic Reticulum Membrane]
4. Stearoyl-CoA + LPA(i-21:0/0:0) => Coenzyme A + PA(i-21:0/18:0); enzyme: 1-acylglycerol-3-phosphate O-acyltransferase 1
5. Water + PA(i-21:0/18:0) => DG(i-21:0/18:0/0:0) + Phosphate; enzyme: Lipin 2
6. DG(i-21:0/18:0/0:0) + Isopentadecanoyl-CoA => Coenzyme A + TG(i-21:0/18:0/i-15:0); enzyme: Diacylglycerol O-acyltransferase (Dgat1)

Linked pathways:
Glycolysis via Dihydroxyacetone phosphate

Proteins:
Glycerol-3-phosphate dehydrogenase [NAD(+)] (Gpd1l, D3ZAP9); Glycerol-3-phosphate acyltransferase 2, mitochondrial (Gpat2, D3ZI76); 1-acylglycerol-3-phosphate O-acyltransferase 1; Lipin 2; Diacylglycerol O-acyltransferase 1 (Dgat1, Q9ERM3)

Metabolites:
Coenzyme A; DG(i-21:0/18:0/0:0); Dihydroxyacetone phosphate; Glycerol 3-phosphate; Hydrogen Ion; Isoheneicosanoyl-CoA; Isopentadecanoyl-CoA; LPA(i-21:0/0:0); NAD; NADH; PA(i-21:0/18:0); Phosphate; Stearoyl-CoA; TG(i-21:0/18:0/i-15:0); Water